One subsystem of Gut microbiome atlas model msp_0250, a genome-scale metabolic model of [Ruminococcus] lactaris (metagenomic species pangenome msp_0250): 20 reactions.
The model file names no subsystems; reactions are grouped by the subsystem or pathway that their identifiers have in BiGG, VMH, KEGG or MetaCyc, so a group may be only a fragment of its pathway.

1. Hexosaminidase, EC 3.2.1.52
   H2O + Chitobiose => 2 N-Acetyl-D-glucosamine  (cytosol)

2. Protein-N(pai)-phosphohistidine:sugar N(pai)-phosphotransferase, EC 2.7.1.69
   H+ + N-Acetyl-D-glucosamine + Protein N-pros-phosphohistidine => N-Acetyl-D-glucosamine 6-phosphate + Protein histidine  (cytosol)

3. N-Acetyl-D-glucosamine-6-phosphate amidohydrolase, EC 3.5.1.25
   H2O + N-Acetyl-D-glucosamine 6-phosphate => Acetate + D-Glucosamine phosphate  (cytosol)

4. D-Glucosamine-6-phosphate ketol-isomerase(deaminating), EC 3.5.99.6
   H2O + D-Glucosamine phosphate <=> NH3 + D-fructose-6-phosphate  (cytosol)

5. D-Glucosamine 1-phosphate 1,6-phosphomutase, EC 5.4.2.10, 5.4.2.2
   D-Glucosamine1-phosphate <=> D-Glucosamine phosphate  (cytosol)

6. N-Acetyl-D-glucosamine 6-phosphate 2-epimerase, EC 5.1.3.9
   N-Acetyl-D-glucosamine 6-phosphate <=> N-Acetylmannosamine 6-phosphate  (cytosol)

7. Protein-N(pai)-phosphohistidine:sugar N(pai)-phosphotransferase, EC 2.7.1.69
   N-Acetylmuramate + Protein N-pros-phosphohistidine <=> Protein histidine + MurNAc 6-phosphate  (cytosol)

8. CTP:N-acylneuraminate cytidylyltransferase, EC 2.7.7.43
   CTP + Neu5Ac => PPi + CMP-N-acetylneuraminate  (cytosol)

9. CDP-4-dehydro-3,6-dideoxy-D-glucose:NAD+ 3-oxydoreductase, EC 1.17.1.1
   NADH + H+ + CDP-4-dehydro-6-deoxy-D-glucose => H2O + NAD + CDP-4-dehydro-3,6-dideoxy-D-glucose  (cytosol)

10. CDP-4-dehydro-3,6-dideoxy-D-glucose:NADP+ 3-oxydoreductase, EC 1.17.1.1
   NADPH + H+ + CDP-4-dehydro-6-deoxy-D-glucose => H2O + NADP + CDP-4-dehydro-3,6-dideoxy-D-glucose  (cytosol)

11. CTP:N-acylneuraminate cytidylyltransferase, EC 2.7.7.43
   CTP + NeuNGc => PPi + CMP-NeuNGc  (cytosol)

12. Acetyl-CoA:D-glucosamine-1-phosphate N-acetyltransferase, EC 2.3.1.157, 2.3.1.4
   Acetyl-CoA + D-Glucosamine1-phosphate => CoA + H+ + N-Acetyl-D-glucosamine1-phosphate  (cytosol)

13. UTP:N-acetyl-alpha-D-glucosamine-1-phosphate uridylyltransferase, EC 2.7.7.23
   UTP + N-Acetyl-D-glucosamine1-phosphate <=> PPi + UDP-N-acetylglucosamine  (cytosol)

14. UDP-N-acetyl-D-glucosamine 2-epimerase, EC 5.1.3.14
   UDP-N-acetylglucosamine <=> UDP-N-acetyl-D-mannosamine  (cytosol)

15. rxn01953, EC 3.1.4.-, 5.1.3.14
   H2O + UDP-N-acetyl-D-mannosamine => UDP + N-Acetyl-D-mannosamine  (cytosol)

16. Phosphoenolpyruvate:UDP-N-acetyl-D-glucosamine, EC 2.5.1.7
   UDP-N-acetylglucosamine + Phosphoenolpyruvate <=> Phosphate + H+ + UDP-N-acetylglucosamine enolpyruvate  (cytosol)

17. UDP-N-acetylmuramate:NADP+ oxidoreductase, EC 1.1.1.158
   NADH + H+ + UDP-N-acetylglucosamine enolpyruvate => NAD + UDP-MurNAc  (cytosol)

18. UDP-N-acetylmuramate:NADP+ oxidoreductase, EC 1.1.1.158
   NADPH + H+ + UDP-N-acetylglucosamine enolpyruvate => NADP + UDP-MurNAc  (cytosol)

19. rxn04703, EC 1.1.1.-
   H2O + 2 NAD + UDP-N-acetyl-D-galactosamine => 2 NADH + 3 H+ + UDP-N-acetyl-D-galactosaminuronic acid  (cytosol)

20. rxn07476, EC 2.7.8.-
   Undecaprenylphosphate + UDP-L-Ara4FN <=> UDP + Undecaprenyl phosphate alpha-L-Ara4FN  (cytosol)

Subsystem: Amino sugar and nucleotide sugar metabolism